SRR9222117.asm1 (Gibbons-Lab/2021_microbiome_course_data): Exchange and demand reactions
Organism: an organism or community that the file does not name
282 reactions.

Boundary reactions, cytosol, leaves the system: 2-Octaprenyl-6-hydroxyphenol; 4-Hydroxy-benzyl alcohol; Molybdate; Siroheme.
Boundary reactions, extracellular space, both ways: 1,4-alpha-D-glucan; 2',3'-Cyclic AMP; 2',3'-Cyclic CMP; 2',3'-Cyclic GMP; 2',3'-Cyclic UMP; 2,5-diketo-D-gluconate; 2-Aminoethylphosphonate; 2-Dehydro-3-deoxy-D-gluconate; 2 Hydroxymethyl phenol; N 2 methyl 3 5 dinitrophenyl 4 methyl 3 5 dinitroaniline; 2 methylpropanoic acid; 2-Oxobutanoate; 2-Phosphoglycolate; N N bis 3 5 dinitrotolyl amine; 3 CMP; 3-Methylbutanoic acid; 3 methylbutanoic acid; 3 UMP; 4-Aminobutanoate; 4-aminobenzoyl-glutamate; 4-Amino-5-hydroxymethyl-2-methylpyrimidine; Trans 4 Hydroxy L proline; 5'-deoxyribose; L-alanine-L-glutamate; L-Cysteate; 4-aminobenzoate-glutamate; L Arabinitol; Acetate; Acetaldehyde; N-Acetyl-D-glucosamine; N-Acetyl-D-mannosamine; N-Acetylmuramate; N-Acetylneuraminate; R Acetoin; Adenine; Adenosine; Ala L asp L; Ala L glu L; D-Alanine; L-Alanine; L alaninylhistidine; L alaninylleucine; L alaninylthreonine; L alaninyltryptophan; Alginate 5 units of D mannuronate completelly acetylated; D-Allose; N-Acetyl-D-glucosamine(anhydrous)N-Acetylmuramic acid; L-Arabinose; Arbutin; L-Arginine; L-Ascorbate; L-Asparagine; L-Aspartate; Biotin; Benzoate; Calcium; L-Carnosine; Cellobiose; Cys Gly; Choline; Choline sulfate; N,N'-diacetylchitobiose; Citrate; Chloride; CO2; Carbon monoxide; Coenzyme A; Co2+; Creatine cytosol; L-Carnitine; Copper; L-Cysteine; Cytidine; 2,3-dihydroxybenzoate; Diacetylchitobiose; Deoxyadenosine; DAMP; DCMP; Deoxycytidine; Dextrin; Deoxyguanosine; Deoxyinosine; Deoxyribose; DTMP; DUMP; Deoxyuridine; 1-deoxy-D-xylulose; Enterochelin; Ethanolamine; Flavin adenine dinucleotide oxidized; Fe2+; Iron (Fe3+); Fe(III)dicitrate; Ferrypyoverdine P putida KT2440 specific; Fe-enterobactin; FMN C17H19N4O9P; Folate; Formate; N-Formimidoyl-L-glutamate; D-Fructose; Fumarate; Sn-Glycero-3-phosphocholine; Sn-Glycero-3-phosphoethanolamine; Glycerophosphoglycerol; Sn-Glycero-3-phospho-1-inositol; Glycerophosphoserine; Beta D-Galactose; D-Galactose; D-Galactarate; D Galactarate; Galactomannan(n=4 repeat units mannose, alpha-1,4 man); Galactomannan(n=6 repeat units mannose, alpha-1,4 man); Galactitol; D-Galacturonate; D-Glucosamine; Glycolaldehyde; D-Glucose; Alpha D-glucose; Glucomannan (n=4 repeat units, glc beta-1,4 man); Glucomannan (n=6 repeat units, glc beta-1,4 man); D-Gluconate; D-Glucarate; D-Glucuronate; L-Glutamine; L-Glutamate; Beta-1,3/1,4-glucan (Barley, n=4, Glc beta1->3,4 Glc); Beta-1,3/1,4-glucan (Barley, n=6, Glc beta1->3,4 Glc); Gly asn L; Gly asp L; Glycine; Gly glu L; Gly pro L C7H12N2O3; Glycine betaine; Glycerol 2-phosphate; Glycerol 3-phosphate; Glycerol; Glycolate; L glycinylglutamine; L glycinylglutamate; Glycylglycine; L Glycinylmethionine; Glycylphenylalanine; L glycinylserine; Guanosine; Oxidized glutathione; Reduced glutathione; Guanine; Hydrogen; Hydrogen peroxide; H2O.
Boundary reactions, extracellular space, both ways: Hydrogen sulfide; H+; Hydroxylamine; Bicarbonate; Hexanesulfonate; L-Histidine; L histidinylglycine; L histidinylhistidine; Hydroquinone; Hypoxanthine; Isobutanol; L-Isoleucine; Indole 3 acetate; Myo-Inositol; Inosine; Iron bound extracellular staphyloferrin A; Iron bound extracellular staphyloferrin B; Potassium; L-Lactate; Lactose; L-Leucine; Leucylleucine; Laminaribiose; L-Lysine; Alpha Methyl D glucoside; L-Malate; Maltose; Maltoheptaose; Maltohexaose; Maltotriose; Maltotetraose; D-Mannose; Mannobiose (beta-1,4); 2(alpha-D-Mannosyl)-D-glycerate; Mannotriose (beta-1,4); Beta Methylglucoside; Melibiose; Methanol; Met L ala L C8H16N2O3S; D-Methionine; L-Methionine; L methionine R oxide; L Methionine S oxide; L-methionine-R-sulfoxide; L-Methionine Sulfoxide; Magnesium; Manganese; D-Mannitol; Molybdate; Methanesulfonate; (2R,4S)-2-methyl-2,3,3,4-tetrahydroxytetrahydrofuran; Nitrogen; Nicotinamide; Ammonium; NMN; Nitrite; Nitrate; Nitric oxide; O2; Octadecenoate (n-C18:1); Ornithine; Oxalate; Phenylacetaldehyde; Phenylethyl alcohol; Phenethylamine; L-Phenylalanine; Protoheme; Phosphate; (R)-Pantothenate; Propanoyl phosphate; Diphosphate; L-Proline; L-Prolinylglycine; Proline-histidine-glutamine tripeptide; Pseudouridine; Putrescine; Pyoverdine P putida specific; Alpha-D-Ribose 5-phosphate; Raffinose; D-Ribose; Riboflavin C17H20N4O6; L-Rhamnose; Sulfur; Salmochelin-S4; Salmochelin-S4-Fe-III; Salicin; D-Sorbitol; Selenate; D-Serine; L-Serine; Serine-glutamine-glycine tripeptide; Selenite; Sulfite; Sulfate; Spermidine; Staphyloferrin A; Staphyloferrin B; Succinate; Sucrose; D-Tagatose; L-tartrate; Taurine; Tetrathionate; Tagatose; Thiamin; L-Threonine; L-Threonine O-3-phosphate; Thymine; Thymidine; 2 4 6 Trinitrotoluene; Trehalose; L-Tryptophan; Thiosulfate; L-Tyrosine; Undecaprenyl diphosphate; Undecaprenyl phosphate; UDPglucose; Uracil; Urate; Urea; Uridine; L-Valine; Xanthine; Xylotriose; D-Xylose; Xylan (4 backbone units, 1 glcur side chain); Xylobiose; Zinc.